Lactobacillus plantarum strain Kanjika2007 (Tjmoutinho/Lactobacillus): Phenylalanine, tyrosine and tryptophan biosynthesis
Organism: Lactiplantibacillus plantarum
16 reactions and 15 genes.
The model file names no subsystems; reactions are grouped by the subsystem or pathway that their identifiers have in BiGG, VMH, KEGG or MetaCyc, so a group may be only a fragment of its pathway.

1. ATP:shikimate 3-phosphotransferase, EC 2.7.1.71
   ATP + Shikimate ⇌ ADP + H+ + 3-phosphoshikimate  (cytosol)
   Genes: 1590_._307_._peg_._658

2. Phosphoenolpyruvate:3-phosphoshikimate 5-O-(1-carboxyvinyl)-transferase, EC 2.5.1.19
   Phosphoenolpyruvate + 3-phosphoshikimate → Phosphate + 5-O--1-Carboxyvinyl-3-phosphoshikimate  (cytosol)

3. 5-O-(1-Carboxyvinyl)-3-phosphoshikimate phosphate-lyase (chorismate-forming), EC 4.2.3.5
   5-O--1-Carboxyvinyl-3-phosphoshikimate → Phosphate + Chorismate  (cytosol)
   Genes: 1590_._307_._peg_._662

4. Chorismate pyruvate-lyase (amino-accepting), EC 4.1.3.27
   L-Glutamine + Chorismate → Pyruvate + L-Glutamate + H+ + Anthranilate  (cytosol)
   Genes: 1590_._307_._peg_._308

5. N-(5-Phospho-D-ribosyl)anthranilate:pyrophosphate phosphoribosyl-transferase, EC 2.4.2.18
   Anthranilate + PRPP → PPi + H+ + N-5-phosphoribosyl-anthranilate  (cytosol)
   Genes: 1590_._307_._peg_._310

6. N-(5-Phospho-beta-D-ribosyl)anthranilate ketol-isomerase, EC 5.3.1.24
   N-5-phosphoribosyl-anthranilate ⇌ 1-(2-carboxyphenylamino)-1-deoxyribulose 5-phosphate  (cytosol)
   Genes: 1590_._307_._peg_._312

7. 1-(2-Carboxyphenylamino)-1-deoxy-D-ribulose-5-phosphate carboxy-lyase(cyclizing), EC 4.1.1.48
   H+ + 1-(2-carboxyphenylamino)-1-deoxyribulose 5-phosphate → H2O + CO2 + Indoleglycerol phosphate  (cytosol)
   Genes: 1590_._307_._peg_._311

8. (1S,2R)-1-C-(indol-3-yl)glycerol 3-phosphate D-glyceraldehyde-3-phosphate-lyase, EC 4.1.2.8, 4.2.1.20
   Indoleglycerol phosphate ⇌ Glyceraldehyde3-phosphate + indol  (cytosol)
   Genes: 1590_._307_._peg_._313 and 1590_._307_._peg_._314

9. L-serine hydro-lyase (adding indole; L-tryptophan-forming), EC 4.2.1.122, 4.2.1.20
   L-Serine + indol → H2O + L-Tryptophan  (cytosol)
   Genes: 1590_._307_._peg_._313 and 1590_._307_._peg_._314

10. chorismate pyruvate-lyase (amino-accepting; anthranilate-forming), EC 4.1.3.27
   NH3 + Chorismate → H2O + Pyruvate + H+ + Anthranilate  (cytosol)
   Genes: 1590_._307_._peg_._308

11. Prephenate:NAD+ oxidoreductase(decarboxylating), EC 1.3.1.12
   NAD + Prephenate → NADH + CO2 + p-hydroxyphenylpyruvate  (cytosol)
   Genes: 1590_._307_._peg_._659

12. Prephenate:NADP+ oxidoreductase(decarboxylating), EC 1.3.1.13
   NADP + Prephenate → NADPH + CO2 + p-hydroxyphenylpyruvate  (cytosol)
   Genes: 1590_._307_._peg_._659

13. Shikimate:NADP+ 3-oxidoreductase, EC 1.1.1.25, 1.1.1.282
   NADP + Shikimate ⇌ NADPH + H+ + 3-Dehydroshikimate  (cytosol)
   Genes: 1590_._307_._peg_._1667 or 1590_._307_._peg_._1668 or 1590_._307_._peg_._1671

14. Phosphoenolpyruvate:D-erythrose-4-phosphate C-(1-carboxyvinyl)transferase (phosphate hydrolysing, 2-carboxy-2-oxoethyl-forming), EC 2.5.1.54, 4.1.2.15
   H2O + Phosphoenolpyruvate + D-Erythrose4-phosphate → Phosphate + DAHP  (cytosol)
   Genes: 1590_._307_._peg_._2069

15. 2-Dehydro-3-deoxy-D-arabino-heptonate 7-phosphate phosphate-lyase (cyclyzing), EC 4.2.3.4
   DAHP → Phosphate + 5-Dehydroquinate  (cytosol)
   Genes: 1590_._307_._peg_._2070

16. 3-Dehydroquinate hydro-lyase, EC 4.2.1.10
   5-Dehydroquinate → H2O + 3-Dehydroshikimate  (cytosol)
   Genes: 1590_._307_._peg_._1672